kegg:Sulfur metabolism in Pseudomonas putida KT2440
Subsystem of Pseudomonas putida KT2440 merged with RP_model_1_4 (brsynth/rptools), a genome-scale metabolic model of Pseudomonas putida KT2440. It holds 7 reactions and 11 genes.

1. R3E85BFCD, EC 1.14.14.34, 1.14.14.5
   methanesulfonate + FMNH2 + O2 → 2 H(+) + sulfite + FMN + H2O + formaldehyde  (cytoplasm)
   Genes: SSUD_PSEPK

2. R5CD85618, EC 1.8.1.2
   4 H(+) + sulfite + 3 NADPH → 3 H2O + 3 NADP(+) + hydrogen sulfide  (cytoplasm)
   Genes: Q88KB9_PSEPK and Q88PJ0_PSEPK

3. R8261C1C5, EC 2.5.1.-, 2.5.1.48
   homocysteine zwitterion + succinate ⇌ O-succinyl-L-homoserine + hydrogen sulfide  (cytoplasm)
   Genes: Q88E72_PSEPK or Q88Q39_PSEPK

4. RA0B9C5E6, EC 2.5.1.47, 2.5.1.65
   O-acetyl-L-serine + hydrogen sulfide → acetate + L-cysteine  (cytoplasm)
   Genes: Q88E95_PSEPK or Q88MC0_PSEPK

5. R56D079, EC 1.14.11.17
   2-oxoglutarate + taurine + O2 → H(+) + sulfite + CO2 + aminoacetaldehyde + succinate  (cytoplasm)
   Genes: Q88RA3_PSEPK

6. R5F46211E, EC 2.3.1.30
   CoA + O-acetyl-L-serine ⇌ acetyl-CoA + L-serine  (cytoplasm)
   Genes: Q88PL0_PSEPK

7. RB74BCE1A, EC 2.7.7.4
   H(+) + ATP + sulfate → diphosphate + adenosine 5'-phosphosulfate  (cytoplasm)
   Genes: CYSD_PSEPK and Q88NA8_PSEPK

Genes: SSUD_PSEPK, Q88RA3_PSEPK, Q88KB9_PSEPK, Q88PJ0_PSEPK, Q88PL0_PSEPK, Q88E72_PSEPK, Q88Q39_PSEPK, Q88E95_PSEPK, Q88MC0_PSEPK, CYSD_PSEPK, Q88NA8_PSEPK